One subsystem of NparisiiERTm3 (maureencarey/paradigm), a genome-scale metabolic model of an organism or community that the file does not name: 53 reactions and 14 genes.
The model file names no subsystems; reactions are grouped by the subsystem or pathway that their identifiers have in BiGG, VMH, KEGG or MetaCyc, so a group may be only a fragment of its pathway.

1. 2-acyl-glycerophospho-glycerol acyltransferase (n-C12:0)
   2-Acyl-sn-glycero-3-phosphoglycerol (n-C12:0) + ATP + Dodecanoate (n-C12:0) => AMP + Phosphatidylglycerol (didodecanoyl, n-C12:0) + Diphosphate  (cytoplasm)
   Genes: NEQG_01943-t26_1-p1

2. 2-acyl-glycerophospho-glycerol acyltransferase (n-C14:1)
   2-Acyl-sn-glycero-3-phosphoglycerol (n-C14:1) + ATP + Tetradecenoate (n-C14:1) => AMP + Phosphatidylglycerol (ditetradec-7-enoyl, n-C14:1) + Diphosphate  (cytoplasm)
   Genes: NEQG_01943-t26_1-p1

3. 1-octadecanoyl-sn-glycerol 3-phosphate O-acyltransferase (n-C18:0), EC 2.3.1.51
   1-octadecanoyl-sn-glycerol 3-phosphate + Octadecanoyl-ACP (n-C18:0ACP) => Acyl carrier protein + 1,2-dioctadecanoyl-sn-glycerol 3-phosphate  (cytoplasm)
   Genes: NEQG_00616-t26_1-p1

4. CDP-diacylglycerol synthetase (n-C18:0), EC 2.7.7.41
   CTP + H+ + 1,2-dioctadecanoyl-sn-glycerol 3-phosphate => CDP-1,2-dioctadecanoylglycerol + Diphosphate  (cytoplasm)
   Genes: NEQG_02396-t26_1-p1

5. Phosphatidylserine decarboxylase (n-C12:0), EC 4.1.1.65
   H+ + Phosphatidylserine (didodecanoyl, n-C12:0) => CO2 + Phosphatidylethanolamine (didodecanoyl, n-C12:0)  (cytoplasm)
   Genes: NEQG_02020-t26_1-p1

6. Phosphatidylserine decarboxylase (n-C16:0), EC 4.1.1.65
   H+ + Phosphatidylserine (dihexadecanoyl, n-C16:0) => CO2 + Phosphatidylethanolamine (dihexadecanoyl, n-C16:0)  (cytoplasm)
   Genes: NEQG_02020-t26_1-p1

7. CDP-diacylglycerol synthetase (18:1(9Z)/16:0)
   CTP + 3 H+ + 1-(9Z)-octadecenoyl,2-hexadecanoyl-sn-glycerol 3-phosphate => CDP-1-(11Z)-octadecenoyl,2-hexadecanoyl-sn-glycerol + Diphosphate  (cytoplasm)
   Genes: NEQG_02396-t26_1-p1

8. Lysophospholipase (18:0)
   1-Acyl-sn-glycero-3-phosphoethanolamine (n-C18:0) + H2O => Sn-Glycero-3-phosphoethanolamine + H+ + Octadecanoate (n-C18:0)  (cytoplasm)
   Genes: NEQG_01081-t26_1-p1

9. Glycerophosphodiester phosphodiesterase (Glycerophosphoethanolamine), EC 3.1.4.2, 3.1.4.46
   Sn-Glycero-3-phosphoethanolamine + H2O => Ethanolamine + Glycerol 3-phosphate + H+  (cytoplasm)
   Genes: NEQG_00240

10. Glycerol 3 phosphate dehydrogenase  menaquinone 7
   Glycerol 3-phosphate + Menaquinone 7 => Dihydroxyacetone phosphate + Menaquinol 7  (cytoplasm)
   Genes: NEQG_00829-t26_1-p1

11. Glycerol 3 phosphate dehydrogenase  NAD, EC 1.1.1.94, 1.1.1.8
   Dihydroxyacetone phosphate + H+ + NADH => Glycerol 3-phosphate + NAD+  (cytoplasm)
   Genes: NEQG_02021-t26_1-p1

12. Glycerol-3-phosphate oxidase, EC 1.1.3.21
   Dihydroxyacetone phosphate + Hydrogen peroxide => Glycerol 3-phosphate + O2  (cytoplasm)
   Genes: NEQG_00829-t26_1-p1

13. 2-acyl-glycerophospho-glycerol acyltransferase (n-C18:0)
   2-Acyl-sn-glycero-3-phosphoglycerol (n-C18:0) + ATP + Octadecanoate (n-C18:0) => AMP + Phosphatidylglycerol (dioctadecanoyl, n-C18:0) + Diphosphate  (cytoplasm)
   Genes: NEQG_01943-t26_1-p1

14. 2-acyl-glycerophospho-ethanolamine acyltransferase (n-C18:0), EC 2.3.1.40
   2-Acyl-sn-glycero-3-phosphoethanolamine (n-C18:0) + ATP + Octadecanoate (n-C18:0) => AMP + Phosphatidylethanolamine (dioctadecanoyl, n-C18:0) + Diphosphate  (cytoplasm)
   Genes: NEQG_01943-t26_1-p1

15. Lysophospholipase (18:1(9Z))
   1-Acyl-sn-glycero-3-phosphoethanolamine (18:1(9Z)) + H2O => Sn-Glycero-3-phosphoethanolamine + H+ + Octadecenoate (18:1(9Z))  (cytoplasm)
   Genes: NEQG_01081-t26_1-p1

16. 2-acyl-glycerophospho-ethanolamine acyltransferase (n-C14:0)
   2-Acyl-sn-glycero-3-phosphoethanolamine (n-C14:0) + ATP + Tetradecanoate (n-C14:0) => AMP + Phosphatidylethanolamine (ditetradecanoyl, n-C14:0) + Diphosphate  (cytoplasm)
   Genes: NEQG_01943-t26_1-p1

17. 2-acyl-glycerophospho-ethanolamine acyltransferase (n-C16:0), EC 2.3.1.40
   2-Acyl-sn-glycero-3-phosphoethanolamine (n-C16:0) + ATP + Hexadecanoate (n-C16:0) => AMP + Phosphatidylethanolamine (dihexadecanoyl, n-C16:0) + Diphosphate  (cytoplasm)
   Genes: NEQG_01943-t26_1-p1

18. 2-acyl-glycerophospho-glycerol acyltransferase (n-C16:1)
   2-Acyl-sn-glycero-3-phosphoglycerol (n-C16:1) + ATP + Hexadecenoate (n-C16:1) => AMP + Phosphatidylglycerol (dihexadec-9-enoyl, n-C16:1) + Diphosphate  (cytoplasm)
   Genes: NEQG_01943-t26_1-p1

19. CDP-diacylglycerol synthetase (n-C14:1), EC 2.7.7.41
   CTP + H+ + 1,2-ditetradec-7-enoyl-sn-glycerol 3-phosphate => CDP-1,2-ditetradec-7-enoylglycerol + Diphosphate  (cytoplasm)
   Genes: NEQG_02396-t26_1-p1

20. Phosphatidylserine decarboxylase (n-C14:0)
   H+ + Phosphatidylserine (ditetradecanoyl, n-C14:0) => CO2 + Phosphatidylethanolamine (ditetradecanoyl, n-C14:0)  (cytoplasm)
   Genes: NEQG_02020-t26_1-p1

21. Phosphatidylserine decarboxylase (n-C14:1)
   H+ + Phosphatidylserine (ditetradec-7-enoyl, n-C14:1) => CO2 + Phosphatidylethanolamine (ditetradec-7-enoyl, n-C14:1)  (cytoplasm)
   Genes: NEQG_02020-t26_1-p1

22. Phosphatidylserine decarboxylase (n-C16:1), EC 4.1.1.65
   H+ + Phosphatidylserine (dihexadec-9-enoyl, n-C16:1) => CO2 + Phosphatidylethanolamine (dihexadec-9enoyl, n-C16:1)  (cytoplasm)
   Genes: NEQG_02020-t26_1-p1

23. Phosphoethanolamine cytidyltransferase, EC 2.7.7.14
   CTP + Ethanolamine phosphate + H+ => CDPethanolamine + Diphosphate  (cytoplasm)
   Genes: NEQG_00621-t26_1-p1

24. CDP-ethanolamine: diacylglycerol ethanolamine phosphotransferase (18:0/18:1(9Z))
   1,2-Diacyl-sn-glycerol (1-octadecanoyl,2-(9Z)-octadecenoyl, 18:0/18:1(9Z)) + CDPethanolamine => CMP + H+ + Phosphatidylethanolamine (18:0/18:1(9Z))  (cytoplasm)
   Genes: NEQG_01342-t26_1-p1

25. CDP-ethanolamine: diacylglycerol ethanolamine phosphotransferase (18:1(11Z)/18:1(9Z))
   1,2-Diacyl-sn-glycerol (1-(11Z)-octadecenoyl,2-(9Z)-octadecenoyl, 18:1(11Z)/18:1(9Z)) + CDPethanolamine => CMP + H+ + Phosphatidylethanolamine (18:1(11Z)/18:1(9Z))  (cytoplasm)
   Genes: NEQG_01342-t26_1-p1

26. CDP-ethanolamine: diacylglycerol ethanolamine phosphotransferase (18:1(9Z)/18:1(9Z))
   1,2-Diacyl-sn-glycerol (1,2-di-(9Z)-octadecenoyl, 18:1(9Z)/18:1(9Z)) + CDPethanolamine => CMP + H+ + Phosphatidylethanolamine (18:1(9Z)/18:1(9Z))  (cytoplasm)
   Genes: NEQG_01342-t26_1-p1

27. 2-acyl-glycerophospho-ethanolamine acyltransferase (n-C14:1)
   2-Acyl-sn-glycero-3-phosphoethanolamine (n-C14:1) + ATP + Tetradecenoate (n-C14:1) => AMP + Phosphatidylethanolamine (ditetradec-7-enoyl, n-C14:1) + Diphosphate  (cytoplasm)
   Genes: NEQG_01943-t26_1-p1

28. 2-acyl-glycerophospho-glycerol acyltransferase (n-C16:0)
   2-Acyl-sn-glycero-3-phosphoglycerol (n-C16:0) + ATP + Hexadecanoate (n-C16:0) => AMP + Phosphatidylglycerol (dihexadecanoyl, n-C16:0) + Diphosphate  (cytoplasm)
   Genes: NEQG_01943-t26_1-p1

29. 1-hexadec-7-enoyl-sn-glycerol 3-phosphate O-acyltransferase (n-C16:1), EC 2.3.1.51
   1-hexadec-9-enoyl-sn-glycerol 3-phosphate + Cis-hexadec-9-enoyl-[acyl-carrier protein] (n-C16:1) => Acyl carrier protein + 1,2-dihexadec-9-enoyl-sn-glycerol 3-phosphate  (cytoplasm)
   Genes: NEQG_00616-t26_1-p1

30. CDP-diacylglycerol synthetase (n-C16:1), EC 2.7.7.41
   CTP + H+ + 1,2-dihexadec-9-enoyl-sn-glycerol 3-phosphate => CDP-1,2-dihexadec-9-enoylglycerol + Diphosphate  (cytoplasm)
   Genes: NEQG_02396-t26_1-p1

31. Phosphatidylserine decarboxylase (n-C18:1), EC 4.1.1.65
   H+ + Phosphatidylserine (dioctadec-11-enoyl, n-C18:1) => CO2 + Phosphatidylethanolamine (dioctadec-11-enoyl, n-C18:1)  (cytoplasm)
   Genes: NEQG_02020-t26_1-p1

32. CDP-diacylglycerol synthetase (18:1(11Z)/16:0)
   CTP + 3 H+ + 1-(11Z)-octadecenoyl,2-hexadecanoyl-sn-glycerol 3-phosphate => CDP-1-(9Z)-octadecenoyl,2-hexadecanoyl-sn-glycerol + Diphosphate  (cytoplasm)
   Genes: NEQG_02396-t26_1-p1

33. Lysophospholipase (18:1(11Z))
   1-Acyl-sn-glycero-3-phosphoethanolamine (18:1(11Z)) + H2O => Sn-Glycero-3-phosphoethanolamine + H+ + Octadecenoate (n-C18:1)  (cytoplasm)
   Genes: NEQG_01081-t26_1-p1

34. 2-acyl-glycerophospho-ethanolamine acyltransferase (n-C18:1)
   2-Acyl-sn-glycero-3-phosphoethanolamine (n-C18:1) + ATP + Octadecenoate (n-C18:1) => AMP + Phosphatidylethanolamine (dioctadec-11-enoyl, n-C18:1) + Diphosphate  (cytoplasm)
   Genes: NEQG_01943-t26_1-p1

35. 2-acyl-glycerophospho-glycerol acyltransferase (n-C18:1)
   2-Acyl-sn-glycero-3-phosphoglycerol (n-C18:1) + ATP + Octadecenoate (n-C18:1) => AMP + Phosphatidylglycerol (dioctadec-11-enoyl, n-C18:1) + Diphosphate  (cytoplasm)
   Genes: NEQG_01943-t26_1-p1

36. Lysophospholipase (18:2(9Z,12Z))
   1-Acyl-sn-glycero-3-phosphoethanolamine (18:2(9Z,12Z)) + H2O => Sn-Glycero-3-phosphoethanolamine + H+ + Linoleic acid (all cis C18:2) n-6  (cytoplasm)
   Genes: NEQG_01081-t26_1-p1

37. 2-acyl-glycerophospho-ethanolamine acyltransferase (n-C12:0)
   2-Acyl-sn-glycero-3-phosphoethanolamine (n-C12:0) + ATP + Dodecanoate (n-C12:0) => AMP + Phosphatidylethanolamine (didodecanoyl, n-C12:0) + Diphosphate  (cytoplasm)
   Genes: NEQG_01943-t26_1-p1

38. 2-acyl-glycerophospho-ethanolamine acyltransferase (n-C16:1)
   2-Acyl-sn-glycero-3-phosphoethanolamine (n-C16:1) + ATP + Hexadecenoate (n-C16:1) => AMP + Phosphatidylethanolamine (dihexadec-9enoyl, n-C16:1) + Diphosphate  (cytoplasm)
   Genes: NEQG_01943-t26_1-p1

39. 2-acyl-glycerophospho-glycerol acyltransferase (n-C14:0)
   2-Acyl-sn-glycero-3-phosphoglycerol (n-C14:0) + ATP + Tetradecanoate (n-C14:0) => AMP + Phosphatidylglycerol (ditetradecanoyl, n-C14:0) + Diphosphate  (cytoplasm)
   Genes: NEQG_01943-t26_1-p1

40. 1-tetradecanoyl-sn-glycerol 3-phosphate O-acyltransferase (n-C12:0), EC 2.3.1.51
   1-dodecanoyl-sn-glycerol 3-phosphate + Dodecanoyl-ACP (n-C12:0ACP) => Acyl carrier protein + 1,2-didodecanoyl-sn-glycerol 3-phosphate  (cytoplasm)
   Genes: NEQG_00616-t26_1-p1

41. CDP-diacylglycerol synthetase (n-C12:0), EC 2.7.7.41
   CTP + H+ + 1,2-didodecanoyl-sn-glycerol 3-phosphate => CDP-1,2-didodecanoylglycerol + Diphosphate  (cytoplasm)
   Genes: NEQG_02396-t26_1-p1

42. 1-tetradecanoyl-sn-glycerol 3-phosphate O-acyltransferase (n-C14:0), EC 2.3.1.51
   1-tetradecanoyl-sn-glycerol 3-phosphate + Myristoyl-ACP (n-C14:0ACP) => Acyl carrier protein + 1,2-ditetradecanoyl-sn-glycerol 3-phosphate  (cytoplasm)
   Genes: NEQG_00616-t26_1-p1

43. CDP-diacylglycerol synthetase (n-C14:0), EC 2.7.7.41
   CTP + H+ + 1,2-ditetradecanoyl-sn-glycerol 3-phosphate => CDP-1,2-ditetradecanoylglycerol + Diphosphate  (cytoplasm)
   Genes: NEQG_02396-t26_1-p1

44. 1-hexadecanoyl-sn-glycerol 3-phosphate O-acyltransferase (n-C16:0), EC 2.3.1.51
   1-hexadecanoyl-sn-glycerol 3-phosphate + Palmitoyl-ACP (n-C16:0ACP) => Acyl carrier protein + 1,2-dihexadecanoyl-sn-glycerol 3-phosphate  (cytoplasm)
   Genes: NEQG_00616-t26_1-p1

45. CDP-diacylglycerol synthetase (n-C16:0), EC 2.7.7.41
   CTP + H+ + 1,2-dihexadecanoyl-sn-glycerol 3-phosphate => CDP-1,2-dihexadecanoylglycerol + Diphosphate  (cytoplasm)
   Genes: NEQG_02396-t26_1-p1

46. 1-octadec-7-enoyl-sn-glycerol 3-phosphate O-acyltransferase (n-C18:1), EC 2.3.1.51
   1-octadec-11-enoyl-sn-glycerol 3-phosphate + Cis-octadec-11-enoyl-[acyl-carrier protein] (n-C18:1) => Acyl carrier protein + 1,2-dioctadec-11-enoyl-sn-glycerol 3-phosphate  (cytoplasm)
   Genes: NEQG_00616-t26_1-p1

47. CDP-diacylglycerol synthetase (n-C18:1), EC 2.7.7.41
   CTP + H+ + 1,2-dioctadec-11-enoyl-sn-glycerol 3-phosphate => CDP-1,2-dioctadec-11-enoylglycerol + Diphosphate  (cytoplasm)
   Genes: NEQG_02396-t26_1-p1

48. Phosphatidylserine decarboxylase (n-C18:0), EC 4.1.1.65
   H+ + Phosphatidylserine (dioctadecanoyl, n-C18:0) => CO2 + Phosphatidylethanolamine (dioctadecanoyl, n-C18:0)  (cytoplasm)
   Genes: NEQG_02020-t26_1-p1

49. Phosphatidylinositol synthase (Homo sapiens), EC 2.7.8.11
   CDP-diacylglycerol(2-) + Myo-Inositol => CMP + H+ + 1-phosphatidyl-1D-myo-inositol(1-)  (cytoplasm)
   Genes: NEQG_00565

50. Phosphatidylinositol 4-kinase, EC 2.7.1.67
   ATP + 1-phosphatidyl-1D-myo-inositol(1-) => ADP + H+ + 1-phosphatidyl-1D-myo-inositol 4-phosphate(3-)  (cytoplasm)
   Genes: NEQG_00024 or NEQG_00810

51. Choline kinase, EC 2.7.1.32
   ATP + Choline => ADP + Choline phosphate + H+  (cytoplasm)
   Genes: NEQG_00879

52. Choline phosphate cytididyltransferase, EC 2.7.7.15
   Choline phosphate + CTP + H+ => CDPcholine + Diphosphate  (cytoplasm)
   Genes: NEQG_00621-t26_1-p1

53. Glycerophosphodiester phosphodiesterase (Glycerophosphoserine), EC 3.1.4.46
   Glycerophosphoserine + H2O => Glycerol 3-phosphate + H+ + L-Serine  (cytoplasm)

Genes: NEQG_01943-t26_1-p1, NEQG_00616-t26_1-p1, NEQG_02396-t26_1-p1, NEQG_02020-t26_1-p1, NEQG_01342-t26_1-p1, NEQG_01081-t26_1-p1, NEQG_00829-t26_1-p1, NEQG_00621-t26_1-p1, NEQG_02021-t26_1-p1, NEQG_00024, NEQG_00810, NEQG_00240, NEQG_00565, NEQG_00879

Subsystem: Glycerophospholipid metabolism